Metabolic pathways - Reichenbachiella agarivorans (part 3 of 6)
KEGG pathway rek01100
Organism: Reichenbachiella agarivorans (Prokaryotes > Bacteria > Bacteroidota > Reichenbachiella)
Genes are placed on KEGG's reference pathway by orthology. The organism may not use every step.

Riboflavin biosynthesis, plants and bacteria, GTP => riboflavin/FMN/FAD (module M00125, partly present)
5) New starting compound: D-Ribulose 5-phosphate <=> L-3,4-Dihydroxybutan-2-one 4-phosphate. D-Ribulose 5-phosphate <=> L-3,4-Dihydroxybutan-2-one 4-phosphate + Formate (R07281, EC 4.1.99.12). Catalysed by 3,4-dihydroxy 2-butanone 4-phosphate synthase / GTP cyclohydrolase II: N6H18_13900.
6) 5-Amino-6-(1-D-ribitylamino)uracil + L-3,4-Dihydroxybutan-2-one 4-phosphate <=> 6,7-Dimethyl-8-(D-ribityl)lumazine. 5-Amino-6-(1-D-ribitylamino)uracil + L-3,4-Dihydroxybutan-2-one 4-phosphate <=> 6,7-Dimethyl-8-(D-ribityl)lumazine + 2 H2O + Orthophosphate (R04457, EC 2.5.1.78). Catalysed by 6,7-dimethyl-8-ribityllumazine synthase: ribH (N6H18_04895).
7) 6,7-Dimethyl-8-(D-ribityl)lumazine <=> Riboflavin. 2 6,7-Dimethyl-8-(D-ribityl)lumazine <=> Riboflavin + 5-Amino-6-(1-D-ribitylamino)uracil (R00066, EC 2.5.1.9). Catalysed by riboflavin synthase: N6H18_16155.
8) Riboflavin <=> FMN. ATP + Riboflavin <=> ADP + FMN (R00549, EC 2.7.1.26). Catalysed by riboflavin kinase / FMN adenylyltransferase: N6H18_07810.
9) FMN <=> FAD. ATP + FMN <=> Diphosphate + FAD (R00161, EC 2.7.7.2). Catalysed by riboflavin kinase / FMN adenylyltransferase: N6H18_07810.

Thiamine biosynthesis, prokaryotes, AIR (+ DXP/tyrosine) => TMP/TPP (module M00127, partly present)
1) Sulfur-carrier protein <=> Adenylyl-[sulfur-carrier protein]. Reaction R07459. No gene is listed for this step.
2) Adenylyl-[sulfur-carrier protein] <=> Thiocarboxy-[sulfur-carrier protein]. Reaction R07461. No gene is listed for this step.
3) New starting compound: L-Tyrosine <=> Iminoglycine. L-Tyrosine + S-Adenosyl-L-methionine + Reduced acceptor <=> Iminoglycine + 4-Cresol + 5'-Deoxyadenosine + L-Methionine + Acceptor (R10246, EC 4.1.99.19). Catalysed by 2-iminoacetate synthase: thiH (N6H18_14105).
4) 1-Deoxy-D-xylulose 5-phosphate + Iminoglycine + Thiocarboxy-[sulfur-carrier protein] <=> 2-[(2R,5Z)-2-Carboxy-4-methylthiazol-5(2H)-ylidene]ethyl phosphate. 1-Deoxy-D-xylulose 5-phosphate + Iminoglycine + Thiocarboxy-[sulfur-carrier protein] <=> 2-[(2R,5Z)-2-Carboxy-4-methylthiazol-5(2H)-ylidene]ethyl phosphate + Sulfur-carrier protein + 2 H2O (R10247, EC 2.8.1.10). Catalysed by thiazole synthase: N6H18_14110.
5) 2-[(2R,5Z)-2-Carboxy-4-methylthiazol-5(2H)-ylidene]ethyl phosphate <=> 2-(2-Carboxy-4-methylthiazol-5-yl)ethyl phosphate. Reaction R09977. No gene is listed for this step.
6) New starting compound: Aminoimidazole ribotide <=> 4-Amino-2-methyl-5-(phosphooxymethyl)pyrimidine. Aminoimidazole ribotide + S-Adenosyl-L-methionine <=> 4-Amino-2-methyl-5-(phosphooxymethyl)pyrimidine + 5'-Deoxyadenosine + L-Methionine + Formate + CO (R03472, EC 4.1.99.17). Catalysed by phosphomethylpyrimidine synthase: thiC (N6H18_14130).
7) 4-Amino-2-methyl-5-(phosphooxymethyl)pyrimidine <=> 4-Amino-5-hydroxymethyl-2-methylpyrimidine diphosphate. ATP + 4-Amino-2-methyl-5-(phosphooxymethyl)pyrimidine <=> ADP + 4-Amino-5-hydroxymethyl-2-methylpyrimidine diphosphate (R04509, EC 2.7.4.7). Catalysed by hydroxymethylpyrimidine/phosphomethylpyrimidine kinase: N6H18_14120.
8) 4-Amino-5-hydroxymethyl-2-methylpyrimidine diphosphate + 2-(2-Carboxy-4-methylthiazol-5-yl)ethyl phosphate <=> Thiamin monophosphate. 4-Amino-5-hydroxymethyl-2-methylpyrimidine diphosphate + 2-(2-Carboxy-4-methylthiazol-5-yl)ethyl phosphate <=> Thiamin monophosphate + Diphosphate + CO2 (R10712, EC 2.5.1.3). Catalysed by thiamine-phosphate pyrophosphorylase: N6H18_14115.
9) Thiamin monophosphate <=> Thiamin diphosphate. ATP + Thiamin monophosphate <=> ADP + Thiamin diphosphate (R00617, EC 2.7.4.16). Catalysed by thiamine-monophosphate kinase: thiL (N6H18_12330).

De novo pyrimidine biosynthesis, glutamine (+ PRPP) => UMP (module M00051, partly present)
1) L-Glutamine <=> Carbamoyl phosphate. 2 ATP + L-Glutamine + HCO3- + H2O <=> 2 ADP + Orthophosphate + L-Glutamate + Carbamoyl phosphate (R00575, EC 6.3.5.5). Catalysed by carbamoyl-phosphate synthase large subunit: carB (N6H18_05100); carbamoyl-phosphate synthase small subunit: carA (N6H18_02295).
2) Carbamoyl phosphate <=> N-Carbamoyl-L-aspartate. Carbamoyl phosphate + L-Aspartate <=> Orthophosphate + N-Carbamoyl-L-aspartate (R01397, EC 2.1.3.2). Catalysed by aspartate carbamoyltransferase catalytic subunit: N6H18_11815, N6H18_15200.
3) N-Carbamoyl-L-aspartate <=> (S)-Dihydroorotate. (S)-Dihydroorotate + H2O <=> N-Carbamoyl-L-aspartate (R01993, EC 3.5.2.3). Catalysed by dihydroorotase: N6H18_08645, N6H18_09420.
4) (S)-Dihydroorotate <=> Orotate. (S)-Dihydroorotate + Quinone <=> Orotate + Hydroquinone (R01868, EC 1.3.5.2). Catalysed by dihydroorotate dehydrogenase: N6H18_08540.
5) Orotate + 5-Phospho-alpha-D-ribose 1-diphosphate <=> Orotidine 5'-phosphate. Orotidine 5'-phosphate + Diphosphate <=> Orotate + 5-Phospho-alpha-D-ribose 1-diphosphate (R01870, EC 2.4.2.10). Catalysed by orotate phosphoribosyltransferase: pyrE (N6H18_13185).
6) Orotidine 5'-phosphate <=> UMP. Orotidine 5'-phosphate <=> UMP + CO2 (R00965, EC 4.1.1.23). Catalysed by orotidine-5'-phosphate decarboxylase: pyrF (N6H18_09550).

Cobalamin biosynthesis, cobyrinate a,c-diamide => cobalamin (module M00122, partly present)
1) Cob(II)yrinate a,c diamide <=> Adenosyl cobyrinate a,c diamide. 2 ATP + 2 Cob(II)yrinate a,c diamide + [Reduced NADPH---hemoprotein reductase] <=> 2 Triphosphate + 2 Adenosyl cobyrinate a,c diamide + [Oxidized NADPH---hemoprotein reductase] (R12184, EC 2.5.1.17). Catalysed by cob(I)alamin adenosyltransferase: N6H18_10595.
2) Adenosyl cobyrinate a,c diamide <=> Adenosyl cobyrinate hexaamide. Reaction R05225. No gene is listed for this step.
3) Adenosyl cobyrinate hexaamide <=> Adenosyl cobinamide. Reaction R07302. No gene is listed for this step.
4) Adenosyl cobinamide <=> Adenosyl cobinamide phosphate. Adenosyl cobinamide + ATP <=> Adenosyl cobinamide phosphate + ADP (R05221, EC 2.7.1.156). Catalysed by adenosylcobinamide kinase / adenosylcobinamide-phosphate guanylyltransferase: N6H18_17555. Alternatively: Adenosyl cobinamide + GTP <=> Adenosyl cobinamide phosphate + GDP (R06558, EC 2.7.1.156). Catalysed by adenosylcobinamide kinase / adenosylcobinamide-phosphate guanylyltransferase: N6H18_17555.
5) Adenosyl cobinamide phosphate <=> Adenosine-GDP-cobinamide. Adenosyl cobinamide phosphate + GTP <=> Adenosine-GDP-cobinamide + Diphosphate (R05222, EC 2.7.7.62). Catalysed by adenosylcobinamide kinase / adenosylcobinamide-phosphate guanylyltransferase: N6H18_17555.
6) New starting compound: Dimethylbenzimidazole <=> N1-(5-Phospho-alpha-D-ribosyl)-5,6-dimethylbenzimidazole. Nicotinate D-ribonucleotide + Dimethylbenzimidazole <=> Nicotinate + N1-(5-Phospho-alpha-D-ribosyl)-5,6-dimethylbenzimidazole + H+ (R04148, EC 2.4.2.21). Catalysed by nicotinate-nucleotide--dimethylbenzimidazole phosphoribosyltransferase: cobT (N6H18_11855).
7) N1-(5-Phospho-alpha-D-ribosyl)-5,6-dimethylbenzimidazole <=> alpha-Ribazole. Reaction R04594. No gene is listed for this step.
8) Adenosine-GDP-cobinamide + alpha-Ribazole <=> Cobamide coenzyme. Cobamide coenzyme + GMP <=> Adenosine-GDP-cobinamide + alpha-Ribazole (R05223, EC 2.7.8.26). Catalysed by adenosylcobinamide-GDP ribazoletransferase: N6H18_11850.

Pimeloyl-ACP biosynthesis, BioC-BioH pathway, malonyl-ACP => pimeloyl-ACP (module M00572, partly present)
1) Malonyl-[acyl-carrier protein] <=> Malonyl-[acp] methyl ester. Reaction R09543. No gene is listed for this step.
2) Malonyl-[acp] methyl ester <=> 3-Ketoglutaryl-[acp] methyl ester. Malonyl-[acp] methyl ester + Malonyl-[acyl-carrier protein] <=> 3-Ketoglutaryl-[acp] methyl ester + CO2 + Acyl-carrier protein (R10115, EC 2.3.1.179, 2.3.1.41). Catalysed by 3-oxoacyl-[acyl-carrier-protein] synthase I: N6H18_00925, N6H18_10400, N6H18_10425, N6H18_10440; 3-oxoacyl-[acyl-carrier-protein] synthase II: fabF.
3) 3-Ketoglutaryl-[acp] methyl ester <=> 3-Hydroxyglutaryl-[acp] methyl ester. 3-Ketoglutaryl-[acp] methyl ester + NADPH + H+ <=> 3-Hydroxyglutaryl-[acp] methyl ester + NADP+ (R10116, EC 1.1.1.100). Catalysed by 3-oxoacyl-[acyl-carrier protein] reductase: N6H18_08845, fabG (N6H18_09065), fabG (N6H18_10395), N6H18_12655.
4) 3-Hydroxyglutaryl-[acp] methyl ester <=> Enoylglutaryl-[acp] methyl ester. Reaction R10117. No gene is listed for this step.
5) Enoylglutaryl-[acp] methyl ester <=> Glutaryl-[acp] methyl ester. Enoylglutaryl-[acp] methyl ester + NADPH + H+ <=> Glutaryl-[acp] methyl ester + NADP+ (R10118, EC 1.3.1.10). Catalysed by enoyl-[acyl-carrier protein] reductase I: N6H18_09770.
6) Glutaryl-[acp] methyl ester <=> 3-Ketopimeloyl-[acp] methyl ester. Glutaryl-[acp] methyl ester + Malonyl-[acyl-carrier protein] <=> 3-Ketopimeloyl-[acp] methyl ester + CO2 + Acyl-carrier protein (R10119, EC 2.3.1.179, 2.3.1.41). Catalysed by 3-oxoacyl-[acyl-carrier-protein] synthase I: N6H18_00925, N6H18_10400, N6H18_10425, N6H18_10440; 3-oxoacyl-[acyl-carrier-protein] synthase II: fabF.
7) 3-Ketopimeloyl-[acp] methyl ester <=> 3-Hydroxypimeloyl-[acp] methyl ester. 3-Ketopimeloyl-[acp] methyl ester + NADPH + H+ <=> 3-Hydroxypimeloyl-[acp] methyl ester + NADP+ (R10120, EC 1.1.1.100). Catalysed by 3-oxoacyl-[acyl-carrier protein] reductase: N6H18_08845, fabG, N6H18_12655.
8) 3-Hydroxypimeloyl-[acp] methyl ester <=> Enoylpimeloyl-[acp] methyl ester. Reaction R10121. No gene is listed for this step.
9) Enoylpimeloyl-[acp] methyl ester <=> Pimeloyl-[acyl-carrier protein] methyl ester. Enoylpimeloyl-[acp] methyl ester + NADPH + H+ <=> Pimeloyl-[acyl-carrier protein] methyl ester + NADP+ (R10122, EC 1.3.1.10). Catalysed by enoyl-[acyl-carrier protein] reductase I: N6H18_09770.
10) Pimeloyl-[acyl-carrier protein] methyl ester <=> Pimeloyl-[acyl-carrier protein]. Reaction R09725. No gene is listed for this step.

Arginine biosynthesis, glutamate => acetylcitrulline => arginine (module M00845, partly present)
1) L-Glutamate <=> N-Acetyl-L-glutamate. Reaction R00259. No gene is listed for this step.
2) N-Acetyl-L-glutamate <=> N-Acetyl-L-glutamate 5-phosphate. ATP + N-Acetyl-L-glutamate <=> ADP + N-Acetyl-L-glutamate 5-phosphate (R02649, EC 2.7.2.8). Catalysed by acetylglutamate kinase: argB (N6H18_13330).
3) N-Acetyl-L-glutamate 5-phosphate <=> N-Acetyl-L-glutamate 5-semialdehyde. N-Acetyl-L-glutamate 5-semialdehyde + Orthophosphate + NADP+ <=> N-Acetyl-L-glutamate 5-phosphate + NADPH + H+ (R03443, EC 1.2.1.38). Catalysed by N-acetyl-gamma-glutamyl-phosphate reductase: argC (N6H18_13310).
4) N-Acetyl-L-glutamate 5-semialdehyde <=> N-Acetylornithine. N-Acetylornithine + 2-Oxoglutarate <=> N-Acetyl-L-glutamate 5-semialdehyde + L-Glutamate (R02283, EC 2.6.1.11). Catalysed by acetylornithine/N-succinyldiaminopimelate aminotransferase: N6H18_13320.
5) N-Acetylornithine + Carbamoyl phosphate <=> N-Acetyl-L-citrulline. Reaction R07245. No gene is listed for this step.
6) N-Acetyl-L-citrulline <=> L-Citrulline. N-Acetyl-L-citrulline + H2O <=> Acetate + L-Citrulline (R09107, EC 3.5.1.16). Catalysed by acetylornithine deacetylase: N6H18_13335.
7) L-Citrulline + L-Aspartate <=> N-(L-Arginino)succinate. ATP + L-Citrulline + L-Aspartate <=> AMP + Diphosphate + N-(L-Arginino)succinate (R01954, EC 6.3.4.5). Catalysed by argininosuccinate synthase: argG (N6H18_13305).
8) N-(L-Arginino)succinate <=> L-Arginine + Fumarate. N-(L-Arginino)succinate <=> Fumarate + L-Arginine (R01086, EC 4.3.2.1). Catalysed by argininosuccinate lyase: argH (N6H18_13340).

PreQ1 biosynthesis, GTP => 7-Aminomethyl-7-deazaguanine (module M00988, partly present)
1) GTP <=> Formamidopyrimidine nucleoside triphosphate. Reaction R00428 (folE), as in step 1 of module M00126.
2) Formamidopyrimidine nucleoside triphosphate <=> 2,5-Diaminopyrimidine nucleoside triphosphate. Reaction R05046 (folE), as in step 2 of module M00126.
3) 2,5-Diaminopyrimidine nucleoside triphosphate <=> 2,5-Diamino-6-(5'-triphosphoryl-3',4'-trihydroxy-2'-oxopentyl)-amino-4-oxopyrimidine. Reaction R05048 (folE), as in step 3 of module M00126.
4) 2,5-Diamino-6-(5'-triphosphoryl-3',4'-trihydroxy-2'-oxopentyl)-amino-4-oxopyrimidine <=> 7,8-Dihydroneopterin 3'-triphosphate. Reaction R04639 (folE), as in step 4 of module M00126.
5) 7,8-Dihydroneopterin 3'-triphosphate <=> 6-Carboxy-5,6,7,8-tetrahydropterin. 7,8-Dihydroneopterin 3'-triphosphate + H2O <=> 6-Carboxy-5,6,7,8-tetrahydropterin + Acetaldehyde + Triphosphate (R09959, EC 4.1.2.50). Catalysed by 6-pyruvoyltetrahydropterin/6-carboxytetrahydropterin synthase: N6H18_04830, queD (N6H18_18225).
6) 6-Carboxy-5,6,7,8-tetrahydropterin <=> 7-Carboxy-7-carbaguanine. 6-Carboxy-5,6,7,8-tetrahydropterin <=> 7-Carboxy-7-carbaguanine + Ammonia (R10002, EC 4.3.99.3). Catalysed by 7-carboxy-7-deazaguanine synthase: N6H18_01815.
7) 7-Carboxy-7-carbaguanine <=> 7-Cyano-7-carbaguanine. Reaction R09978. No gene is listed for this step.
8) 7-Cyano-7-carbaguanine <=> 7-Aminomethyl-7-carbaguanine. Reaction R07605. No gene is listed for this step.

Menaquinone biosynthesis, chorismate (+ polyprenyl-PP) => menaquinol (module M00116, partly present)
1) Chorismate <=> Isochorismate. Reaction R01717. No gene is listed for this step.
2) Isochorismate <=> 2-Succinyl-5-enolpyruvyl-6-hydroxy-3-cyclohexene-1-carboxylate. Reaction R08165. No gene is listed for this step.
3) 2-Succinyl-5-enolpyruvyl-6-hydroxy-3-cyclohexene-1-carboxylate <=> (1R,6R)-6-Hydroxy-2-succinylcyclohexa-2,4-diene-1-carboxylate. Reaction R08166. No gene is listed for this step.
4) (1R,6R)-6-Hydroxy-2-succinylcyclohexa-2,4-diene-1-carboxylate <=> 2-Succinylbenzoate. 2-Succinylbenzoate + H2O <=> (1R,6R)-6-Hydroxy-2-succinylcyclohexa-2,4-diene-1-carboxylate (R04031, EC 4.2.1.113). Catalysed by o-succinylbenzoate synthase: N6H18_08365.
5) 2-Succinylbenzoate <=> 2-Succinylbenzoyl-CoA. Reaction R04030. No gene is listed for this step.
6) 2-Succinylbenzoyl-CoA <=> 1,4-Dihydroxy-2-naphthoyl-CoA. 2-Succinylbenzoyl-CoA <=> 1,4-Dihydroxy-2-naphthoyl-CoA + H2O (R07263, EC 4.1.3.36). Catalysed by naphthoate synthase: menB (N6H18_14765).
7) 1,4-Dihydroxy-2-naphthoyl-CoA <=> 1,4-Dihydroxy-2-naphthoate. 1,4-Dihydroxy-2-naphthoyl-CoA + H2O <=> 1,4-Dihydroxy-2-naphthoate + CoA (R07262, EC 3.1.2.28). Catalysed by 1,4-dihydroxy-2-naphthoyl-CoA hydrolase: N6H18_14750.
8) 1,4-Dihydroxy-2-naphthoate + all-trans-Polyprenyl diphosphate <=> Demethylmenaquinol. all-trans-Polyprenyl diphosphate + 1,4-Dihydroxy-2-naphthoate <=> Demethylmenaquinol + Diphosphate + CO2 (R10757, EC 2.5.1.74). Catalysed by 1,4-dihydroxy-2-naphthoate polyprenyltransferase: N6H18_08905.
9) Demethylmenaquinol <=> Menaquinol. Demethylmenaquinol + S-Adenosyl-L-methionine <=> Menaquinol + S-Adenosyl-L-homocysteine (R09736, EC 2.1.1.163). Catalysed by demethylmenaquinone methyltransferase / 2-methoxy-6-polyprenyl-1,4-benzoquinol methylase: ubiE (N6H18_03190).

Ectoine biosynthesis, aspartate => ectoine (module M00033, partly present)
1) L-Aspartate <=> 4-Phospho-L-aspartate. Reaction R00480 (N6H18_03215, thrA), as in step 1 of module M00527.
2) 4-Phospho-L-aspartate <=> L-Aspartate 4-semialdehyde. Reaction R02291 (N6H18_05305), as in step 2 of module M00527.
3) L-Aspartate 4-semialdehyde <=> L-2,4-Diaminobutanoate. L-Glutamate + L-Aspartate 4-semialdehyde <=> 2-Oxoglutarate + L-2,4-Diaminobutanoate (R06977, EC 2.6.1.76). Catalysed by diaminobutyrate-2-oxoglutarate transaminase: ectB (N6H18_05260).
4) L-2,4-Diaminobutanoate <=> N(gamma)-Acetyldiaminobutyrate. Reaction R06978. No gene is listed for this step.
5) N(gamma)-Acetyldiaminobutyrate <=> Ectoine. N(gamma)-Acetyldiaminobutyrate <=> H2O + Ectoine (R06979, EC 4.2.1.108). Catalysed by L-ectoine synthase: N6H18_05255.

Glucuronate degradation, glucuronate => pyruvate + glyceraldehyde-3P (module M00061, partly present)
1) D-Glucuronate <=> D-Fructuronate (R01482, EC 5.3.1.12). Catalysed by glucuronate isomerase: uxaC.
2) D-Fructuronate <=> D-Mannonate. Reaction R02454. No gene is listed for this step.
3) D-Mannonate <=> 2-Dehydro-3-deoxy-D-gluconate. D-Mannonate <=> 2-Dehydro-3-deoxy-D-gluconate + H2O (R05606, EC 4.2.1.8). Catalysed by mannonate dehydratase: uxuA (N6H18_02135).
4) 2-Dehydro-3-deoxy-D-gluconate <=> 2-Dehydro-3-deoxy-6-phospho-D-gluconate. Reaction R01541 (N6H18_10080, N6H18_15585), as in step 4 of module M00631.
5) 2-Dehydro-3-deoxy-6-phospho-D-gluconate <=> Pyruvate + D-Glyceraldehyde 3-phosphate. Reaction R05605 (N6H18_10070), as in step 5 of module M00631.

Tyrosine degradation, tyrosine => homogentisate (module M00044, partly present)
1) L-Tyrosine <=> 3-(4-Hydroxyphenyl)pyruvate. L-Tyrosine + 2-Oxoglutarate <=> 3-(4-Hydroxyphenyl)pyruvate + L-Glutamate (R00734, EC 2.6.1.1, 2.6.1.9). Catalysed by aspartate aminotransferase: N6H18_18285; histidinol-phosphate aminotransferase: hisC.
2) 3-(4-Hydroxyphenyl)pyruvate <=> Homogentisate. 3-(4-Hydroxyphenyl)pyruvate + Oxygen <=> Homogentisate + CO2 (R02521, EC 1.13.11.27). Catalysed by 4-hydroxyphenylpyruvate dioxygenase: hppD (N6H18_11515).
3) Homogentisate <=> 4-Maleylacetoacetate. Homogentisate + Oxygen <=> 4-Maleylacetoacetate (R02519, EC 1.13.11.5). Catalysed by homogentisate 1,2-dioxygenase: N6H18_17805.
4) 4-Maleylacetoacetate <=> 4-Fumarylacetoacetate. Reaction R03181. No gene is listed for this step.
5) 4-Fumarylacetoacetate <=> Acetoacetate + Fumarate. Acetoacetate + Fumarate <=> 4-Fumarylacetoacetate + H2O (R01364, EC 3.7.1.2). Catalysed by fumarylacetoacetase: fahA (N6H18_17790).

Pantothenate biosynthesis, valine/L-aspartate => pantothenate (module M00119, partly present)
1) L-Valine <=> 3-Methyl-2-oxobutanoic acid. Reaction R01214 (N6H18_08440, N6H18_10600), as in step 5 of module M00019.
2) 3-Methyl-2-oxobutanoic acid <=> 2-Dehydropantoate. 5,10-Methylenetetrahydrofolate + 3-Methyl-2-oxobutanoic acid + H2O <=> Tetrahydrofolate + 2-Dehydropantoate (R01226, EC 2.1.2.11). Catalysed by 3-methyl-2-oxobutanoate hydroxymethyltransferase: panB (N6H18_08725).
3) 2-Dehydropantoate <=> (R)-Pantoate. Reaction R02472. No gene is listed for this step.
4) New starting compound: L-Aspartate <=> beta-Alanine. L-Aspartate <=> beta-Alanine + CO2 (R00489, EC 4.1.1.11). Catalysed by aspartate 1-decarboxylase: N6H18_04145.
5) (R)-Pantoate + beta-Alanine <=> Pantothenate. ATP + (R)-Pantoate + beta-Alanine <=> AMP + Diphosphate + Pantothenate (R02473, EC 6.3.2.1). Catalysed by pantoate--beta-alanine ligase: panC (N6H18_03985).

Pyrimidine deoxyribonucleotide biosynthesis, UDP => dTTP (module M00938, partly present)
1) UDP <=> dUDP. Reaction R02018 (N6H18_09235, N6H18_09240), as in step 7 of module M00053.
2) dUDP <=> dUTP. Reaction R02331 (N6H18_08155), as in step 8 of module M00053.
3) dUTP <=> dUMP. Reaction R02100. No gene is listed for this step.
4) dUMP <=> dTMP. dUMP + 5,10-Methylenetetrahydrofolate <=> Dihydrofolate + dTMP (R02101, EC 2.1.1.45). Catalysed by thymidylate synthase: N6H18_16575.
5) dTMP <=> dTDP. Reaction R02094. No gene is listed for this step.
6) dTDP <=> dTTP. ATP + dTDP <=> ADP + dTTP (R02093, EC 2.7.4.6). Catalysed by nucleoside-diphosphate kinase: N6H18_08155.

UDP-MurNAc biosynthesis, Fru-6P => UDP-MurNAc (module M00995, partly present)
1) D-Fructose 6-phosphate <=> D-Glucosamine 6-phosphate. L-Glutamine + D-Fructose 6-phosphate <=> L-Glutamate + D-Glucosamine 6-phosphate (R00768, EC 2.6.1.16). Catalysed by glutamine---fructose-6-phosphate transaminase (isomerizing): glmS (N6H18_03970).
2) D-Glucosamine 6-phosphate <=> alpha-D-Glucosamine 1-phosphate. Reaction R02060. No gene is listed for this step.
3) alpha-D-Glucosamine 1-phosphate <=> N-Acetyl-alpha-D-glucosamine 1-phosphate. Reaction R05332. No gene is listed for this step.
4) N-Acetyl-alpha-D-glucosamine 1-phosphate <=> UDP-N-acetyl-alpha-D-glucosamine. Reaction R00416. No gene is listed for this step.
5) UDP-N-acetyl-alpha-D-glucosamine <=> UDP-N-acetyl-3-(1-carboxyvinyl)-D-glucosamine. Phosphoenolpyruvate + UDP-N-acetyl-alpha-D-glucosamine <=> UDP-N-acetyl-3-(1-carboxyvinyl)-D-glucosamine + Orthophosphate (R00660, EC 2.5.1.7). Catalysed by UDP-N-acetylglucosamine 1-carboxyvinyltransferase: murA (N6H18_01890).
6) UDP-N-acetyl-3-(1-carboxyvinyl)-D-glucosamine <=> UDP-N-acetylmuramate. UDP-N-acetylmuramate + NAD+ <=> UDP-N-acetyl-3-(1-carboxyvinyl)-D-glucosamine + NADH + H+ (R03191, EC 1.3.1.98). Catalysed by UDP-N-acetylmuramate dehydrogenase: murB (N6H18_12265). Alternatively: UDP-N-acetylmuramate + NADP+ <=> UDP-N-acetyl-3-(1-carboxyvinyl)-D-glucosamine + NADPH + H+ (R03192, EC 1.3.1.98). Catalysed by UDP-N-acetylmuramate dehydrogenase: murB.

Phenylalanine biosynthesis, chorismate => phenylpyruvate => phenylalanine (module M00024, partly present)
1) Chorismate <=> Prephenate (R01715, EC 5.4.99.5). Catalysed by chorismate mutase: N6H18_14785.
2) Prephenate <=> Phenylpyruvate. Prephenate <=> Phenylpyruvate + H2O + CO2 (R01373, EC 4.2.1.51). Catalysed by prephenate dehydratase: N6H18_14800.
3) Phenylpyruvate <=> L-Phenylalanine. L-Phenylalanine + 2-Oxoglutarate <=> Phenylpyruvate + L-Glutamate (R00694, EC 2.6.1.1, 2.6.1.9). Catalysed by aspartate aminotransferase: N6H18_18285; histidinol-phosphate aminotransferase: hisC.

Coenzyme M biosynthesis (module M00358, partly present)
1) Phosphoenolpyruvate <=> (2R)-O-Phospho-3-sulfolactate. (2R)-O-Phospho-3-sulfolactate <=> Sulfite + Phosphoenolpyruvate (R07476, EC 4.4.1.19). Catalysed by phosphosulfolactate synthase: N6H18_15805.
2) (2R)-O-Phospho-3-sulfolactate <=> (2R)-3-Sulfolactate. (2R)-O-Phospho-3-sulfolactate + H2O <=> (2R)-3-Sulfolactate + Orthophosphate (R05789, EC 3.1.3.71). Catalysed by 2-phosphosulfolactate phosphatase: N6H18_03685.
3) (2R)-3-Sulfolactate <=> 3-Sulfopyruvate. (2R)-3-Sulfolactate + NAD+ <=> 3-Sulfopyruvate + NADH + H+ (R07136, EC 1.1.1.37). Catalysed by malate dehydrogenase: mdh.
4) 3-Sulfopyruvate <=> Sulfoacetaldehyde. Reaction R05774. No gene is listed for this step.
5) Sulfoacetaldehyde <=> Coenzyme M. Reaction R09153. No gene is listed for this step.

C1-unit interconversion, prokaryotes (module M00140, partly present)
1) Tetrahydrofolate <=> 5,10-Methylenetetrahydrofolate. 5,10-Methylenetetrahydrofolate + Glycine + H2O <=> Tetrahydrofolate + L-Serine (R00945, EC 2.1.2.1). Catalysed by glycine hydroxymethyltransferase: N6H18_09325.
2) 5,10-Methylenetetrahydrofolate <=> 5,10-Methenyltetrahydrofolate. 5,10-Methylenetetrahydrofolate + NADP+ <=> 5,10-Methenyltetrahydrofolate + NADPH (R01220, EC 1.5.1.5). Catalysed by methylenetetrahydrofolate dehydrogenase (NADP+) / methenyltetrahydrofolate cyclohydrolase: N6H18_01820.
3) 5,10-Methenyltetrahydrofolate <=> 10-Formyltetrahydrofolate. 5,10-Methenyltetrahydrofolate + H2O <=> 10-Formyltetrahydrofolate + H+ (R01655, EC 3.5.4.9). Catalysed by methylenetetrahydrofolate dehydrogenase (NADP+) / methenyltetrahydrofolate cyclohydrolase: N6H18_01820.
4) 10-Formyltetrahydrofolate <=> Tetrahydrofolate. Reaction R00943. No gene is listed for this step.

Propanoyl-CoA metabolism, propanoyl-CoA => succinyl-CoA (module M00741, partly present)
1) Propanoyl-CoA <=> (S)-Methylmalonyl-CoA. ATP + Propanoyl-CoA + HCO3- <=> ADP + Orthophosphate + (S)-Methylmalonyl-CoA (R01859, EC 6.4.1.3). Catalysed by propionyl-CoA carboxylase beta subunit: N6H18_09045.
2) (S)-Methylmalonyl-CoA <=> (R)-Methylmalonyl-CoA. (R)-Methylmalonyl-CoA <=> (S)-Methylmalonyl-CoA (R02765, EC 5.1.99.1). Catalysed by methylmalonyl-CoA/ethylmalonyl-CoA epimerase: mce (N6H18_12325).
3) (R)-Methylmalonyl-CoA <=> Succinyl-CoA (R00833, EC 5.4.99.2). Catalysed by methylmalonyl-CoA mutase: scpA (N6H18_17750).

Assimilatory sulfate reduction, sulfate => H2S (module M00176, partly present)
1) Sulfate <=> Adenylyl sulfate. ATP + Sulfate <=> Diphosphate + Adenylyl sulfate (R00529, EC 2.7.7.4). Catalysed by sulfate adenylyltransferase subunit 1: cysN (N6H18_06280); sulfate adenylyltransferase subunit 2: cysD (N6H18_06285).
2) Adenylyl sulfate <=> 3'-Phosphoadenylyl sulfate. ATP + Adenylyl sulfate <=> ADP + 3'-Phosphoadenylyl sulfate (R00509, EC 2.7.1.25). Catalysed by adenylylsulfate kinase: cysC (N6H18_06290).
3) 3'-Phosphoadenylyl sulfate <=> Sulfite. Thioredoxin + 3'-Phosphoadenylyl sulfate <=> Thioredoxin disulfide + Sulfite + Adenosine 3',5'-bisphosphate (R02021, EC 1.8.4.8). Catalysed by phosphoadenosine phosphosulfate reductase: N6H18_04835.
4) Sulfite <=> Hydrogen sulfide. Reaction R00858 or R00859. No gene is listed for this step.

Molybdenum cofactor biosynthesis, GTP => molybdenum cofactor (module M00880, partly present)
1) GTP <=> (8S)-3',8-Cyclo-7,8-dihydroguanosine 5'-triphosphate. GTP + S-Adenosyl-L-methionine + Reduced acceptor <=> (8S)-3',8-Cyclo-7,8-dihydroguanosine 5'-triphosphate + 5'-Deoxyadenosine + L-Methionine + Acceptor (R09394, EC 4.1.99.22). Catalysed by GTP 3',8-cyclase: moaA (N6H18_00575).
2) (8S)-3',8-Cyclo-7,8-dihydroguanosine 5'-triphosphate <=> Precursor Z. (8S)-3',8-Cyclo-7,8-dihydroguanosine 5'-triphosphate + H2O <=> Precursor Z + Diphosphate (R11372, EC 4.6.1.17). Catalysed by cyclic pyranopterin monophosphate synthase: moaC (N6H18_00550).
3) Precursor Z <=> Molybdopterin. Precursor Z + 2 Thiocarboxy-[sulfur-carrier protein] <=> Molybdopterin + 2 Sulfur-carrier protein (R09395, EC 2.8.1.12). Catalysed by molybdopterin synthase catalytic subunit: N6H18_00560.
4) Molybdopterin <=> Adenylated molybdopterin. Reaction R09726. No gene is listed for this step.
5) Adenylated molybdopterin <=> Molybdoenzyme molybdenum cofactor. Reaction R09735. No gene is listed for this step.

Thiamine salvage pathway, HMP/HET => TMP (module M00899, partly present)
1) 5-(2-Hydroxyethyl)-4-methylthiazole <=> 4-Methyl-5-(2-phosphooxyethyl)thiazole. Reaction R04448. No gene is listed for this step.
2) New starting compound: 4-Amino-5-hydroxymethyl-2-methylpyrimidine <=> 4-Amino-2-methyl-5-(phosphooxymethyl)pyrimidine. ATP + 4-Amino-5-hydroxymethyl-2-methylpyrimidine <=> ADP + 4-Amino-2-methyl-5-(phosphooxymethyl)pyrimidine (R03471, EC 2.7.1.49). Catalysed by hydroxymethylpyrimidine/phosphomethylpyrimidine kinase: N6H18_14120.
3) 4-Amino-2-methyl-5-(phosphooxymethyl)pyrimidine <=> 4-Amino-5-hydroxymethyl-2-methylpyrimidine diphosphate. Reaction R04509 (N6H18_14120), as in step 7 of module M00127.
4) 4-Amino-5-hydroxymethyl-2-methylpyrimidine diphosphate + 4-Methyl-5-(2-phosphooxyethyl)thiazole <=> Thiamin monophosphate. 4-Amino-5-hydroxymethyl-2-methylpyrimidine diphosphate + 4-Methyl-5-(2-phosphooxyethyl)thiazole <=> Diphosphate + Thiamin monophosphate (R03223, EC 2.5.1.3). Catalysed by thiamine-phosphate pyrophosphorylase: N6H18_14115.

Methionine degradation (module M00035, partly present)
1) L-Methionine <=> S-Adenosyl-L-methionine. Orthophosphate + Diphosphate + S-Adenosyl-L-methionine <=> ATP + L-Methionine + H2O (R00177, EC 2.5.1.6). Catalysed by S-adenosylmethionine synthetase: metK (N6H18_06975).
2) S-Adenosyl-L-methionine <=> S-Adenosyl-L-homocysteine. Reaction R04858. No gene is listed for this step.
3) S-Adenosyl-L-homocysteine <=> L-Homocysteine. S-Adenosyl-L-homocysteine + H2O <=> Adenosine + L-Homocysteine (R00192, EC 3.13.2.1). Catalysed by adenosylhomocysteinase: ahcY (N6H18_02890).
4) L-Serine + L-Homocysteine <=> L-Cystathionine. Reaction R01290. No gene is listed for this step.

Polyamine biosynthesis, arginine => agmatine => putrescine => spermidine (module M00133, partly present)
1) L-Arginine <=> Agmatine. L-Arginine <=> Agmatine + CO2 (R00566, EC 4.1.1.19). Catalysed by arginine decarboxylase: N6H18_08885.
2) Agmatine <=> Putrescine. Agmatine + H2O <=> Putrescine + Urea (R01157, EC 3.5.3.11). Catalysed by agmatinase: N6H18_00075.
3) New starting compound: S-Adenosyl-L-methionine <=> S-Adenosylmethioninamine. Reaction R00178. No gene is listed for this step.
4) S-Adenosylmethioninamine + Putrescine <=> Spermidine. Reaction R01920. No gene is listed for this step.

Dissimilatory nitrate reduction, nitrate => ammonia (module M00530, partly present)
1) Nitrate <=> Nitrite. Reaction R00798 or R09497 or R03071. No gene is listed for this step.
2) Nitrite <=> Ammonia. Ammonia + 3 NAD+ + 2 H2O <=> Nitrite + 3 NADH + 3 H+ (R00787, EC 1.7.1.15). Catalysed by nitrite reductase (NADH) large subunit: nirB (N6H18_15905); nitrite reductase (NADH) small subunit: nirD (N6H18_15910). Alternatively: Ammonia + 2 H2O + 6 Ferricytochrome c <=> Nitrite + 6 Ferrocytochrome c + 6 H+ (R05712, EC 1.7.2.2). Catalysed by nitrite reductase (cytochrome c-552): nrfA (N6H18_10660); cytochrome c nitrite reductase small subunit: nrfH (N6H18_10665).

Phosphatidylethanolamine (PE) biosynthesis, PA => PS => PE (module M00093, partly present)
1) Phosphatidate <=> CDP-diacylglycerol. Reaction R01799. No gene is listed for this step.
2) CDP-diacylglycerol <=> Phosphatidylserine. CDP-diacylglycerol + L-Serine <=> CMP + Phosphatidylserine (R01800, EC 2.7.8.8). Catalysed by CDP-diacylglycerol---serine O-phosphatidyltransferase: pssA (N6H18_04720).
3) Phosphatidylserine <=> Phosphatidylethanolamine. Phosphatidylserine <=> Phosphatidylethanolamine + CO2 (R02055, EC 4.1.1.65). Catalysed by phosphatidylserine decarboxylase: N6H18_05930.

Ceramide biosynthesis (module M00094, partly present)
1) Palmitoyl-CoA + L-Serine <=> 3-Dehydrosphinganine. Palmitoyl-CoA + L-Serine <=> 3-Dehydrosphinganine + CoA + CO2 (R01281, EC 2.3.1.50). Catalysed by serine palmitoyltransferase: N6H18_02850.
2) 3-Dehydrosphinganine <=> Sphinganine. Sphinganine + NADP+ <=> 3-Dehydrosphinganine + NADPH + H+ (R02978, EC 1.1.1.102). Catalysed by 3-dehydrosphinganine reductase: N6H18_05505.
3) Sphinganine <=> Dihydroceramide. Reaction R06517. No gene is listed for this step.
4) Dihydroceramide <=> N-Acylsphingosine. Reaction R06519. No gene is listed for this step.

Guanine ribonucleotide degradation, GMP => Urate (module M00959, partly present)
1) GMP <=> Guanosine. GMP + H2O <=> Guanosine + Orthophosphate (R01227, EC 3.1.3.5). Catalysed by 5'/3'-nucleotidase: surE (N6H18_13270).
2) Guanosine <=> Guanine. Guanosine + Orthophosphate <=> Guanine + alpha-D-Ribose 1-phosphate (R02147, EC 2.4.2.1). Catalysed by purine-nucleoside phosphorylase: N6H18_00865.
3) Guanine <=> Xanthine. Reaction R01676. No gene is listed for this step.
4) Xanthine <=> Urate. Reaction R02103 or R02107. No gene is listed for this step.

CDP-Abe biosynthesis, Glc-1P => CDP-Abe (module M01030, partly present)
1) D-Glucose 1-phosphate <=> CDP-glucose. CTP + D-Glucose 1-phosphate <=> Diphosphate + CDP-glucose (R00956, EC 2.7.7.33). Catalysed by glucose-1-phosphate cytidylyltransferase: rfbF (N6H18_03075).
2) CDP-glucose <=> CDP-4-dehydro-6-deoxy-D-glucose. CDP-glucose <=> CDP-4-dehydro-6-deoxy-D-glucose + H2O (R02426, EC 4.2.1.45). Catalysed by CDP-glucose 4,6-dehydratase: rfbG (N6H18_03085).
3) CDP-4-dehydro-6-deoxy-D-glucose <=> CDP-4-dehydro-3,6-dideoxy-D-glucose. Reaction R03391 or R03392. No gene is listed for this step.
4) CDP-4-dehydro-3,6-dideoxy-D-glucose <=> CDP-abequose. Reaction R08711. No gene is listed for this step.
